2702.154 (emmamglass/bacterialvaginosis_interactions): Galactose metabolism
Organism: Gardnerella vaginalis
7 reactions and 18 genes.
The model file names no subsystems; reactions are grouped by the subsystem or pathway that their identifiers have in BiGG, VMH, KEGG or MetaCyc, so a group may be only a fragment of its pathway.
Identifiers like gvh:HMPREF9231_1385 are KEGG genes, often of other species, which seem to stand in for this genome's matching genes.

1. Lactose galactohydrolase, EC 3.2.1.108
   beta-Lactose + H2O <-> beta D-Galactose + ALPHA-D-GLUCOSE  (cytosol)
   Genes: gvh:HMPREF9231_1385 or alus:STSP2_02529 or lrs:PX52LOC_03356 or bbp:BBPR_0482 or gvg:HMPREF0421_21246 or gvg:HMPREF0421_21247

2. Sucrose Alpha-Glucohydrolase, EC 3.2.1.10, 3.2.1.20, 3.2.1.26
   Sucrose + H2O <-> D-Fructose + ALPHA-D-GLUCOSE  (cytosol)
   Genes: bfr:BF1397 or gvg:HMPREF0421_20204 or ane:AN27039_2097 or aft:BBF96_01660

3. 4-epimerase, EC 5.1.3.2
   UDP-glucose <-> UDP-galactose  (cytosol)
   Genes: gvg:HMPREF0421_21174 or con:TQ29_09885

4. UDPglucose:alpha-D-galactose-1-phosphate uridylyltransferase, EC 2.7.7.12
   D-Galactose 1-phosphate + UDP-glucose <-> UDP-galactose + Glucose-1-phosphate  (cytosol)
   Genes: gvg:HMPREF0421_21183 or gvh:HMPREF9231_0439

5. UDP-D-galactopyranose furanomutase, EC 5.4.99.9
   UDP-galactose <-> UDP-D-galacto-1,4-furanose  (cytosol)
   Genes: gvg:HMPREF0421_20414 or lacy:A4V08_23345

6. Protein-N(pai)-phosphohistidine:sugar N(pai)-phosphotransferase, EC 2.7.1.69
   beta-Lactose + Protein N-pros-phosphohistidine <-> Lactose-6-phosphate + Protein histidine  (cytosol)
   Genes: erm:EYR00_14535

7. ATP:D-galactose 1-phosphotransferase, EC 2.7.1.6
   ATP + Galactose <-> ADP + H+ + D-Galactose 1-phosphate  (cytosol)
   Genes: gvg:HMPREF0421_21182

Genes: gvh:HMPREF9231_1385, alus:STSP2_02529, lrs:PX52LOC_03356, bbp:BBPR_0482, gvg:HMPREF0421_21246, gvg:HMPREF0421_21247, gvg:HMPREF0421_21174, con:TQ29_09885, gvg:HMPREF0421_21183, gvh:HMPREF9231_0439, gvg:HMPREF0421_20414, lacy:A4V08_23345, bfr:BF1397, gvg:HMPREF0421_20204, ane:AN27039_2097, aft:BBF96_01660, erm:EYR00_14535, gvg:HMPREF0421_21182